Cardiolipin Biosynthesis CL(i-13:0/18:2(9Z,11Z)/21:0/22:0) (SMP0702598)

Organism: Rattus norvegicus
Category: Metabolite Pathway / Metabolic
Propagated by homology from SMP0242192

Description:
Cardiolipin (CL) is an important component of the inner mitochondrial membrane where it constitutes about 20% of the total lipid composition. It is essential for the optimal function of numerous enzymes that are involved in mitochondrial energy metabolism (Wikipedia). Cardiolipin biosynthesis occurs mainly in the mitochondria, but there also exists an alternative synthesis route for CDP-diacylglycerol that takes place in the endoplasmic reticulum. This second route may supplement this pathway. All membrane-localized enzymes are coloured dark green in the image. First, dihydroxyacetone phosphate (or glycerone phosphate) from glycolysis is used by the cytosolic enzyme glycerol-3-phosphate dehydrogenase [NAD(+)] to synthesize sn-glycerol 3-phosphate. Second, the mitochondrial outer membrane enzyme glycerol-3-phosphate acyltransferase esterifies an acyl-group to the sn-1 position of sn-glycerol 3-phosphate to form 1-acyl-sn-glycerol 3-phosphate (lysophosphatidic acid or LPA). Third, the enzyme 1-acyl-sn-glycerol-3-phosphate acyltransferase converts LPA into phosphatidic acid (PA or 1,2-diacyl-sn-glycerol 3-phosphate) by esterifying an acyl-group to the sn-2 position of the glycerol backbone. PA is then transferred to the inner mitochondrial membrane to continue cardiolipin synthesis. Fourth, magnesium-dependent phosphatidate cytidylyltransferase catalyzes the conversion of PA into CDP-diacylglycerol. Fifth, CDP-diacylglycerol--glycerol-3-phosphate 3-phosphatidyltransferase synthesizes phosphatidylglycerophosphate (PGP). Sixth, phosphatidylglycerophosphatase and protein-tyrosine phosphatase dephosphorylates PGP to form phosphatidylglycerol (PG). Last, cardiolipin synthase catalyzes the synthesis of cardiolipin by transferring a phosphatidyl group from a second CDP-diacylglycerol to PG. It requires a divalent metal cation cofactor.

References:
PMID 15057822, PMID 22673903, PMID 15489334, PMID 15632090